Lactobacillus paracasei subsp. paracasei Lpp71 (Tjmoutinho/Lactobacillus): Pantothenate and CoA biosynthesis
Organism: Lacticaseibacillus paracasei subsp. paracasei Lpp71
11 reactions and 7 genes.
The model file names no subsystems; reactions are grouped by the subsystem or pathway that their identifiers have in BiGG, VMH, KEGG or MetaCyc, so a group may be only a fragment of its pathway.

1. CoA:apo-[acyl-carrier-protein] pantetheinephosphotransferase, EC 2.7.8.-, 2.7.8.7
   CoA + apo-ACP <-> Adenosine 3-5-bisphosphate + ACP  (cytosol)
   Genes: 1256207_._3_._peg_._2077

2. ATP:pantothenate 4'-phosphotransferase, EC 2.7.1.33
   ATP + PAN <-> ADP + H+ + 4-phosphopantothenate  (cytosol)
   Genes: 1256207_._3_._peg_._1017 or 1256207_._3_._peg_._1017

3. (R)-4'-Phosphopantothenate:L-cysteine ligase, EC 6.3.2.5
   CTP + L-Cysteine + 4-phosphopantothenate -> PPi + CMP + 2 H+ + (R)-4'-Phosphopantothenoyl-L-cysteine  (cytosol)
   Genes: 1256207_._3_._peg_._727

4. ATP:pantothenate 4'-phosphotransferase, EC 2.7.1.33
   ATP + N-Pantothenoylcysteine <-> ADP + H+ + (R)-4'-Phosphopantothenoyl-L-cysteine  (cytosol)
   Genes: 1256207_._3_._peg_._1017

5. N-[(R)-4'-Phosphopantothenoyl]-L-cysteine carboxy-lyase, EC 4.1.1.36
   H+ + (R)-4'-Phosphopantothenoyl-L-cysteine -> CO2 + Phosphopantetheine  (cytosol)
   Genes: 1256207_._3_._peg_._727 and 1256207_._3_._peg_._727

6. ATP:pantetheine-4'-phosphate adenylyltransferase, EC 2.7.7.3
   ATP + Phosphopantetheine <-> PPi + Dephospho-CoA  (cytosol)
   Genes: 1256207_._3_._peg_._1615

7. ATP:dephospho-CoA 3'-phosphotransferase, EC 2.7.1.24
   ATP + Dephospho-CoA -> ADP + CoA + H+  (cytosol)
   Genes: 1256207_._3_._peg_._975

8. ATP:pantothenate 4'-phosphotransferase, EC 2.7.1.33, 2.7.1.34
   ATP + Pantetheine <-> ADP + H+ + Phosphopantetheine  (cytosol)
   Genes: 1256207_._3_._peg_._1017

9. (R)-4'-Phosphopantothenate:L-cysteine ligase, EC 6.3.2.5, 6.3.2.51
   ATP + L-Cysteine + 4-phosphopantothenate -> PPi + AMP + 2 H+ + (R)-4'-Phosphopantothenoyl-L-cysteine  (cytosol)
   Genes: 1256207_._3_._peg_._727

10. (R)-Pantoate:NADP+ 2-oxidoreductase, EC 1.1.1.169
   NADP + Pantoate <-> NADPH + H+ + 2-Dehydropantoate  (cytosol)
   Genes: 1256207_._3_._peg_._269 or 1256207_._3_._peg_._269

11. 5,10-Methylenetetrahydrofolate:3-methyl-2-oxobutanoate hydroxymethyltransferase, EC 2.1.2.11
   H2O + 3-Methyl-2-oxobutanoate + 5-10-Methylenetetrahydrofolate <-> Tetrahydrofolate + 2-Dehydropantoate  (cytosol)
   Genes: 1256207_._3_._peg_._1143

Genes: 1256207_._3_._peg_._727, 1256207_._3_._peg_._975, 1256207_._3_._peg_._1615, 1256207_._3_._peg_._2077, 1256207_._3_._peg_._1017, 1256207_._3_._peg_._269, 1256207_._3_._peg_._1143